One subsystem of AGORA2 Staphylococcus aureus HI049B, a genome-scale metabolic model of Staphylococcus aureus HI049B, version 2.01: 5 reactions and 6 genes.

reaction | equation | compartment | EC | gene rule | PMID
Hydroxymethylglutaryl CoA synthase | Coenzyme A + proton + Hydroxymethylglutaryl-CoA <=> Acetoacetyl-CoA + Acetyl-CoA + Water | cytosol | 2.3.3.10 | SUW_RS14345 or SUW_RS18460 | -
Mevalonate Kinase (ATP) Cytosol | ATP + (R)-mevalonate => (R)-5-phosphonatomevalonate(3-) + ADP + proton | cytosol | - | SUW_RS04575 | -
Phosphomevalonate Kinase, Cytosol | (R)-5-phosphonatomevalonate(3-) + ATP => (R)-5-Diphosphomevalonate + ADP | cytosol | - | SUW_RS04585 | -
Diphosphomevalonate Decarboxylase, Cytosol | (R)-5-Diphosphomevalonate + ATP => ADP + Carbon dioxide + Isopentenyl diphosphate + hydrogenphosphate | cytosol | - | SUW_RS04580 | -
Isopentenyl-Diphosphate D-Isomerase | Isopentenyl diphosphate <=> Dimethylallyl diphosphate | cytosol | 5.3.3.2 | SUW_RS13360 | -

Genes: SUW_RS04580, SUW_RS14345, SUW_RS18460, SUW_RS13360, SUW_RS04575, SUW_RS04585

Subsystem: Squalene and cholesterol synthesis